Reactions with no subsystem in Staphylococcus aureus A9719
Subsystem of AGORA2 Staphylococcus aureus A9719, a genome-scale metabolic model of Staphylococcus aureus A9719, version 2.01. It holds 13 reactions and 19 genes.

- ADP [cytosol] + 4 H+ [extracellular space] + phosphate [cytosol] -> ATP [cytosol] + H2O [cytosol] + 3 H+ [cytosol]. ATP synthase (four protons for one ATP) (EC 3.6.3.14), encoded by SAMG_RS17970 and SAMG_RS17980 and unknown gene and SAMG_RS17985 and unknown genes and SAMG_RS17965 and SAMG_RS17975 and unknown gene.
- 2 H+ [cytosol] + 0.5 O2 [cytosol] + Ubiquinol-8 [cytosol] -> H2O [cytosol] + 2 H+ [extracellular space] + Ubiquinone-8 [cytosol]. cytochrome oxidase bd (ubiquinol-8: 2 protons) (EC 1.10.3.14), encoded by 553588.3.2130.peg or 553588.3.2131.peg.
- Hydrogen [cytosol] + 2 H+ [cytosol] + Ubiquinone-8 [cytosol] -> 2 H+ [extracellular space] + Ubiquinol-8 [cytosol]. hydrogenase (ubiquinone-8: 2 protons) (EC 1.12.99.6), encoded by unknown gene and SAMG_RS16760 and unknown genes.
- H+ + NADH + Ubiquinone-8 -> NAD+ + Ubiquinol-8 in the cytosol. NADH dehydrogenase (ubiquinone-8 ) (EC 1.6.5.3), encoded by (SAMG_RS17470 or SAMG_RS17455) or SAMG_RS14930.
- 2 H+ [cytosol] + Nitrate [cytosol] + Ubiquinol-8 [cytosol] -> H2O [cytosol] + 2 H+ [extracellular space] + Nitrite [cytosol] + Ubiquinone-8 [cytosol]. Nitrate reductase (Ubiquinol-8) (EC 1.7.99.4), encoded by 553588.3.2585_1.peg or 553588.3.2586_2.peg or 553588.3.2587_4.peg or 553588.3.2588_3.peg.
- 4 H+ [cytosol] + Menaquinol 8 [cytosol] + 0.5 O2 [cytosol] -> H2O [cytosol] + 4 H+ [extracellular space] + Menaquinone 8 [cytosol]. Cytochrome oxidase, proton pump (Menaquinol) (EC 1.10.3.12), encoded by 553588.3.2157_12.peg or 553588.3.2158_11.peg or 553588.3.2159_9.peg or 553588.3.2160_10.peg.
- H+ + Menaquinone 8 + NADH -> Menaquinol 8 + NAD+ in the cytosol. NADH dehydrogenase (menaquinone-8 & 0 protons) (EC 1.6.5.3), encoded by (SAMG_RS17470 or SAMG_RS17455) or SAMG_RS14930.
- 2 H+ [cytosol] + Menaquinol 8 [cytosol] + 0.5 O2 [cytosol] -> H2O [cytosol] + 2 H+ [extracellular space] + Menaquinone 8 [cytosol]. cytochrome oxidase bd (menaquinol-8: 2 protons) (EC 1.10.3.12), encoded by 553588.3.2130.peg or 553588.3.2131.peg.
- 0.0030965 10-Formyltetrahydrofolate + 0.0030965 2-Demethylmenaquinone 8 + 0.0030965 5-Methyltetrahydrofolate + 0.0030965 acyl carrier protein + 0.025011 Peptidoglycan polymer (n subunits) + 0.0030965 Adenosylcobalamin + 0.42793 L-alanine + 0.0030965 S-Adenosyl-L-methionine + 0.2467 L-arginine + 0.20083 L-asparagine + 0.20083 L-aspartate + 40.1102 ATP + 0.0030965 calcium(2+) + 0.0030965 Chloride + 0.010648 cardiolipin (tetraoctadecanoyl, n-C18:0) + 0.010648 cardiolipin (14-methyl-hexadecanoyl, anteiso-C17) + 0.010648 cardiolipin (15-methyl-hexadecanoyl, iso-C17) + 0.0030965 CoA + 0.0030965 Co2+ + 0.084104 CTP + 0.0030965 Cu2+ + 0.076147 L-cysteine + 0.021536 dATP + 0.010511 dCTP + 0.010511 dGTP + DNA replication + 0.021536 dTTP + 0.0030965 FAD + 0.0030965 Fe2+ + 0.0030965 Fe3+ + 0.21909 L-glutamine + 0.21909 L-glutamate + 0.50987 Glycine + 0.001806 glycerol teichoic acid (n=45), linked, unsubstituted + 0.001806 glycerol teichoic acid (n=45), linked, D-ala substituted + 0.001806 glycerol teichoic acid (n=45), linked, glucose substituted + 0.0030965 Reduced glutathione + 0.13541 GTP + 35.5403 H2O + 0.079264 L-histidine + 0.2418 L-isoleucine + 0.0030965 potassium + 0.37539 L-leucine + 0.28544 L-lysine + 0.1278 L-methionine + 0.0030965 magnesium + 0.0030965 Mn2+ + 0.0030965 Menaquinone 8 + 0.0030965 NAD+ + 0.0030965 NADP+ + 0.010648 phosphatidylethanolamine (dioctadecanoyl, n-C18:0) + 0.010648 Phosphatidylethanolamine (14-methyl-hexadecanoyl, anteiso-C17) + 0.010648 Phosphatidylethanolamine (15-methyl-hexadecanoyl, iso-C17) + 0.010648 Phosphatidylglycerol (dioctadecanoyl, n-C18:0) + 0.010648 Phosphatidylglycerol (14-methyl-hexadecanoyl, anteiso-C17) + 0.010648 Phosphatidylglycerol (15-methyl-hexadecanoyl, iso-C17) + 0.15452 L-phenylalanine + 0.0030965 Protoheme + 0.18435 L-proline + Protein biosynthesis + 0.0030965 Putrescine + 0.0030965 Pyridoxal 5-phosphate + 0.0030965 Ubiquinone-8 + 0.0030965 Riboflavin + RNA transcription + 0.17946 L-serine + 0.0030965 Siroheme + 0.0030965 sulfate + 0.0030965 Spermidine + 0.001885 minor teichoic acid (acetylgalactosamine glucose phosphate, n=30) + 0.001806 teichuronic acid (GlcA + GalNac, 45 repeating unit) + 0.0030965 5,6,7,8-Tetrahydrofolate + 0.0030965 Thiamine diphosphate + 0.21107 L-threonine + 0.047202 L-tryptophan + 0.12068 L-tyrosine + 0.025011 Undecaprenyl diphosphate + 0.001806 UDP-D-glucuronate + 0.090832 UTP + 0.35223 L-valine + 0.0030965 Zinc -> 0.025011 Peptidoglycan polymer (n-1 subunits) + 40 ADP + 0.0030965 apoprotein + Produced biomass + 0.0030965 Cobinamide + 0.0030965 5,6-Dimethylbenzimidazole + 40 H+ + 39.9969 phosphate + 0.48461 Diphosphate in the cytosol. bio1, no gene assigned.
- 2 H+ [cytosol] + Menaquinol 8 [cytosol] + Nitrate [cytosol] -> H2O [cytosol] + 2 H+ [extracellular space] + Menaquinone 8 [cytosol] + Nitrite [cytosol]. Nitrate reductase (Menaquinol-8) (EC 1.7.99.4), encoded by 553588.3.2585_1.peg or 553588.3.2586_2.peg or 553588.3.2587_4.peg or 553588.3.2588_3.peg.
- H+ + Menaquinol 8 + Trimethylamine N-oxide -> H2O + Menaquinone 8 + trimethylamine in the cytosol. Trimethylamine N-oxide reductase (menaquinol 8) (EC 1.6.6.9), no gene assigned.
- 2-Demethylmenaquinone 8 + H+ + NADH -> 2-Demethylmenaquinol 8 + NAD+ in the cytosol. NADH dehydrogenase (demethylmenaquinone-8 & 0 protons) (EC 1.6.5.3), encoded by (SAMG_RS17470 or SAMG_RS17455) or SAMG_RS14930.
- 2-Demethylmenaquinol 8 + H+ + Trimethylamine N-oxide -> 2-Demethylmenaquinone 8 + H2O + trimethylamine in the cytosol. Trimethylamine N-oxide reductase (demethylmenaquinol 8) (EC 1.6.6.9), no gene assigned.

Genes: SAMG_RS17970, SAMG_RS17980, SAMG_RS17985, SAMG_RS17965, SAMG_RS17975, 553588.3.2157_12.peg, 553588.3.2158_11.peg, 553588.3.2159_9.peg, 553588.3.2160_10.peg, 553588.3.2130.peg, 553588.3.2131.peg, SAMG_RS16760, SAMG_RS17470, SAMG_RS17455, SAMG_RS14930, 553588.3.2585_1.peg, 553588.3.2586_2.peg, 553588.3.2587_4.peg, 553588.3.2588_3.peg